One subsystem of Bl_obeum_A2162 (cumbof/muODE), a genome-scale metabolic model of an organism or community that the file does not name: 4 reactions and 1 gene.

1. AMP:diphosphate phospho-D-ribosyltransferase, EC 2.4.2.7
   PRPP + Adenine -> H+ + AMP + PPi  (cytosol)
   Genes: NZ_DS483518_1_177
   KEGG R00190; MetaNetX MNXR95482

2. GMP:diphosphate 5-phospho-alpha-D-ribosyltransferase, EC 2.4.2.7
   PRPP + Guanine -> H+ + PPi + GMP  (cytosol)
   Genes: NZ_DS483518_1_177
   KEGG R01229; MetaNetX MNXR100409

3. 1-(5'-Phosphoribosyl)-5-amino-4-imidazolecarboxamide:pyrophosphate phosphoribosyltransferase, EC 2.4.2.7
   PRPP + 5-Amino-4-imidazolecarboxyamide -> H+ + PPi + AICAR  (cytosol)
   Genes: NZ_DS483518_1_177
   KEGG R04378; MetaNetX MNXR95483

4. adenine phosphoribosyltransferase, EC 2.4.2.7
   H+ + PPi + AICAR <-> PRPP + C04051  (cytosol)
   Genes: NZ_DS483518_1_177
   KEGG R04378; MetaNetX MNXR95483

Subsystem: glyphosate degradation III